Phosphatidylcholine Biosynthesis PC(20:4(8Z,11Z,14Z,17Z)/16:0) (PW132782)

Organism: Mus musculus
Category: Metabolic
Propagated by homology from PW015611

Summary
Phosphatidylcholines (PC) are a class of phospholipids that incorporate a phosphocholine headgroup into a diacylglycerol backbone. They are the most abundant phospholipid in eukaryotic cell membranes and has both structural and signalling roles. In eukaryotes, there exist two phosphatidylcholine biosynthesis pathways: the Kennedy pathway and the methylation pathway. The Kennedy pathway begins with the direct phosphorylation of free choline into phosphocholine followed by conversion into CDP-choline and subsequently phosphatidylcholine. It is the major synthesis route in animals. The methylation pathway involves the 3 successive methylations of phosphatidylethanolamine to form phosphatidylcholine. The first reaction of the Kennedy pathway involves the cytosol-localized enzyme choline/ethanolamine kinase catalyzing the conversion of choline into phosphocholine. Second, choline-phosphate cytidylyltransferase, localized to the endoplasmic reticulum membrane, catalyzes the conversion of phosphocholine to CDP-choline. Last, choline/ethanolaminephosphotransferase catalyzes phosphatidylcholine biosynthesis from CDP-choline. It requires either magnesium or manganese ions as cofactors. A parallel Kennedy pathway forms phosphatidylethanolamine from ethanolamine - the only difference being a different enzyme, ethanolamine-phosphate cytidylyltransferase, catalyzing the second step. Phosphatidylethanolamine is also synthesized from phosphatidylserine in the mitochondrial membrane by phosphatidylserine decarboxylase. Phosphatidylethanolamine funnels into the methylation pathway in which phosphatidylethanolamine N-methyltransferase (PEMT) then catalyzes three sequential N-methylation steps to convert phosphatidylethanolamine to phosphatidylcholine. PEMT uses S-adenosyl-L-methionine as a methyl donor.

Reactions among these elements
1. Ethanolamine + Adenosine triphosphate => O-Phosphoethanolamine + Adenosine diphosphate + Hydrogen Ion; enzyme: Choline/ethanolamine kinase (Chka)
2. Cytidine triphosphate + O-Phosphoethanolamine => Pyrophosphate + CDP-ethanolamine; enzyme: Ethanolamine-phosphate cytidylyltransferase (Pcyt2)
3. CDP-ethanolamine + DG(20:4(8Z,11Z,14Z,17Z)/16:0/0:0) => Cytidine monophosphate + PE(20:4(8Z,11Z,14Z,17Z)/16:0); enzyme: Choline/ethanolaminephosphotransferase
4. S-Adenosylmethionine + PE(20:4(8Z,11Z,14Z,17Z)/16:0) => S-Adenosylhomocysteine + PE-NMe(20:4(8Z,11Z,14Z,17Z)/16:0); enzyme: Phosphatidylethanolamine N-methyltransferase
5. PE-NMe(20:4(8Z,11Z,14Z,17Z)/16:0) + S-Adenosylmethionine => PE-NMe2(20:4(8Z,11Z,14Z,17Z)/16:0) + S-Adenosylhomocysteine; enzyme: Phosphatidylethanolamine N-methyltransferase
6. S-Adenosylmethionine + PE-NMe2(20:4(8Z,11Z,14Z,17Z)/16:0) => S-Adenosylhomocysteine + PC(20:4(8Z,11Z,14Z,17Z)/16:0); enzyme: Phosphatidylethanolamine N-methyltransferase
7. Choline + Adenosine triphosphate => Phosphorylcholine + Adenosine diphosphate; enzyme: Choline/ethanolamine kinase (Chka)
8. Phosphorylcholine + Cytidine triphosphate + Hydrogen Ion => CDP-Choline + Pyrophosphate; enzyme: Choline-phosphate cytidylyltransferase (Pcyt1a)
9. CDP-Choline + DG(20:4(8Z,11Z,14Z,17Z)/16:0/0:0) => Cytidine monophosphate + Hydrogen Ion + PC(20:4(8Z,11Z,14Z,17Z)/16:0); enzyme: Choline/ethanolaminephosphotransferase
10. PS(20:4(8Z,11Z,14Z,17Z)/16:0) => PE(20:4(8Z,11Z,14Z,17Z)/16:0) + Carbon dioxide; enzyme: Phosphatidylserine decarboxylase

Proteins
Ethanolamine-phosphate cytidylyltransferase (Pcyt2, Q922E4); Phosphatidylethanolamine N-methyltransferase (Pemt, Q61907); Phosphatidylethanolamine N-methyltransferase (Pemt, Q8R0I1); Choline-phosphate cytidylyltransferase; Choline/ethanolamine kinase; Choline/EthanolaminePhosphoTransferase

Genes in the diagram
Chka, Cept1

Metabolites
Adenosine diphosphate; Adenosine triphosphate; Carbon dioxide; CDP-Choline; CDP-ethanolamine; Choline; Cytidine monophosphate; Cytidine triphosphate; DG(20:4(8Z,11Z,14Z,17Z)/16:0/0:0); Ethanolamine; Hydrogen Ion; O-Phosphoethanolamine; PC(20:4(8Z,11Z,14Z,17Z)/16:0); PE(20:4(8Z,11Z,14Z,17Z)/16:0); PE-NMe(20:4(8Z,11Z,14Z,17Z)/16:0); PE-NMe2(20:4(8Z,11Z,14Z,17Z)/16:0); Phosphorylcholine; PS(20:4(8Z,11Z,14Z,17Z)/16:0); Pyrophosphate; S-Adenosylhomocysteine; S-Adenosylmethionine